Cardiolipin Biosynthesis CL(14:0/16:0/20:3(8Z,11Z,14Z)/20:3(8Z,11Z,14Z)) (SMP0082889, PW083907)

Organism: Caenorhabditis elegans
Category: Metabolic

Reactions
1. NADH + Dihydroxyacetone phosphate + Hydrogen Ion => NAD + Glycerol 3-phosphate; enzyme: Glycerol-3-phosphate dehydrogenase [NAD(+)], cytoplasmic (gpdh-2)
2. Tetradecanoyl-CoA + Glycerol 3-phosphate => Coenzyme A + LPA(14:0/0:0); enzyme: Probable glycerol-3-phosphate acyltransferase, mitochondrial (acl-6)
3. Palmityl-CoA + LPA(14:0/0:0) => Coenzyme A + PA(14:0/16:0); enzyme: Putative 1-acyl-sn-glycerol-3-phosphate acyltransferase acl-1 (acl-1)
4. Transport: PA(14:0/16:0) [Mitochondrial Outer Membrane] => PA(14:0/16:0) [Mitochondrial Inner Membrane]
5. Cytidine triphosphate + PA(14:0/16:0) => CDP-DG(14:0/16:0) + Pyrophosphate; enzyme: Phosphatidate cytidylyltransferase (cdgs-1); EC 2.7.7.41
6. CDP-DG(14:0/16:0) + Glycerol 3-phosphate => PGP(14:0/16:0) + Cytidine monophosphate; enzyme: CDP-diacylglycerol--glycerol-3-phosphate 3-phosphatidyltransferase (pgs-1); EC 2.7.8.5
7. PGP(14:0/16:0) + Water => PG(14:0/16:0) + Phosphate; enzyme: Uncharacterized protein (F13D11.3)
8. CDP-DG(20:3(8Z,11Z,14Z)/20:3(8Z,11Z,14Z)) + PG(14:0/16:0) => Cytidine monophosphate + CL(14:0/16:0/20:3(8Z,11Z,14Z)/20:3(8Z,11Z,14Z)); enzyme: Probable cardiolipin synthase (CMP-forming) (crls-1)

Linked pathways
Glycolysis via Dihydroxyacetone phosphate

Proteins
Probable glycerol-3-phosphate dehydrogenase 2 (gpdh-2, P34517); Probable cardiolipin synthase (CMP-forming) (crls-1, O01916); Uncharacterized protein (F13D11.3, Q19388); CDP-diacylglycerol--glycerol-3-phosphate 3-phosphatidyltransferase (pgs-1, Q9BL79); Phosphatidate cytidylyltransferase (cdgs-1, P53439); Putative 1-acyl-sn-glycerol-3-phosphate acyltransferase acl-1 (acl-1, Q93841); Probable glycerol-3-phosphate acyltransferase, mitochondrial (acl-6, Q22949)

Metabolites
CDP-DG(14:0/16:0); CDP-DG(20:3(8Z,11Z,14Z)/20:3(8Z,11Z,14Z)); CL(14:0/16:0/20:3(8Z,11Z,14Z)/20:3(8Z,11Z,14Z)); Coenzyme A; Cytidine monophosphate; Cytidine triphosphate; Dihydroxyacetone phosphate; Glycerol 3-phosphate; Hydrogen Ion; LPA(14:0/0:0); NAD; NADH; PA(14:0/16:0); PG(14:0/16:0); PGP(14:0/16:0); Palmityl-CoA; Phosphate; Pyrophosphate; Tetradecanoyl-CoA; Water

Summary
Cardiolipin (CL) is an important component of the inner mitochondrial membrane where it constitutes about 20% of the total lipid composition. It is essential for the optimal function of numerous enzymes that are involved in mitochondrial energy metabolism (Wikipedia). Cardiolipin biosynthesis occurs mainly in the mitochondria, but there also exists an alternative synthesis route for CDP-diacylglycerol that takes place in the endoplasmic reticulum. This second route may supplement this pathway. All membrane-localized enzymes are coloured dark green in the image. First, dihydroxyacetone phosphate (or glycerone phosphate) from glycolysis is used by the cytosolic enzyme glycerol-3-phosphate dehydrogenase [NAD(+)] to synthesize sn-glycerol 3-phosphate. Second, the mitochondrial outer membrane enzyme glycerol-3-phosphate acyltransferase esterifies an acyl-group to the sn-1 position of sn-glycerol 3-phosphate to form 1-acyl-sn-glycerol 3-phosphate (lysophosphatidic acid or LPA). Third, the enzyme 1-acyl-sn-glycerol-3-phosphate acyltransferase converts LPA into phosphatidic acid (PA or 1,2-diacyl-sn-glycerol 3-phosphate) by esterifying an acyl-group to the sn-2 position of the glycerol backbone. PA is then transferred to the inner mitochondrial membrane to continue cardiolipin synthesis. Fourth, magnesium-dependent phosphatidate cytidylyltransferase catalyzes the conversion of PA into CDP-diacylglycerol. Fifth, CDP-diacylglycerol--glycerol-3-phosphate 3-phosphatidyltransferase synthesizes phosphatidylglycerophosphate (PGP). Sixth, phosphatidylglycerophosphatase and protein-tyrosine phosphatase dephosphorylates PGP to form phosphatidylglycerol (PG). Last, cardiolipin synthase catalyzes the synthesis of cardiolipin by transferring a phosphatidyl group from a second CDP-diacylglycerol to PG.